Starch and sucrose metabolism in Salmonella enterica subsp enterica serovar Hartford str 06 0676
Subsystem of AGORA2 Salmonella enterica subsp enterica serovar Hartford str 06 0676, a genome-scale metabolic model of Salmonella enterica subsp enterica serovar Hartford str 06 0676, version 2.01. It holds 22 reactions and 24 genes.

1. Amylomaltase (maltotriose), EC 2.4.1.25
   Maltose + maltotriose => D-glucose + Maltotetraose  (cytosol)
   Genes: B387_RS0108035

2. beta-glucosidase (methyl-alpha-D-glucoside), EC 3.2.1.21
   Water + alpha-Methyl-D-glucoside <=> D-glucose + methanol  (cytosol)
   Genes: B387_RS0116605 or WP_000871555.1

3. beta-glucosidase, EC 3.2.1.21
   Water + beta-Methylglucoside <=> D-glucose + methanol  (cytosol)
   Genes: B387_RS0116605 or WP_000871555.1

4. Sucrose:sucrose 1F-beta-D-fructosyltransferase
   2 Sucrose <=> 1F-beta-D-Fructosylsucrose + D-glucose  (cytosol)
   Genes: WP_000191406.1 or B387_RS0108900

5. Amylomaltase (maltotetraose), EC 2.4.1.25
   Maltose + Maltotetraose => D-glucose + maltopentaose  (cytosol)
   Genes: B387_RS0108035

6. Amylomaltase (maltopentaose), EC 2.4.1.25
   Maltose + maltopentaose => D-glucose + Maltohexaose  (cytosol)
   Genes: B387_RS0108035

7. Amylomaltase (maltohexaose), EC 2.4.1.25
   Maltose + Maltohexaose => D-glucose + maltoheptaose  (cytosol)
   Genes: B387_RS0108035

8. Maltodextrin phosphorylase (maltoheptaose), EC 2.4.1.1
   maltoheptaose + hydrogenphosphate <=> D-Glucose 1-phosphate + Maltohexaose  (cytosol)
   Genes: WP_000082243.1 or B387_RS0108030

9. 3 phospho D glyceroyl phosphate alpha D glucose 1 phosphate 6 phosphotransferase
   3-Phospho-D-glyceroyl phosphate + D-Glucose 1-phosphate <=> 3-Phospho-D-glycerate + Alpha-D-Glucose 1,6-bisphosphate  (cytosol)
   Genes: B387_RS0117800

10. Maltodextrin phosphorylase (maltopentaose), EC 2.4.1.1
   maltopentaose + hydrogenphosphate <=> D-Glucose 1-phosphate + Maltotetraose  (cytosol)
   Genes: WP_000082243.1 or B387_RS0108030

11. Maltodextrin phosphorylase (maltohexaose), EC 2.4.1.1
   Maltohexaose + hydrogenphosphate <=> D-Glucose 1-phosphate + maltopentaose  (cytosol)
   Genes: B387_RS0108030 or WP_000082243.1

12. 1,4-beta-D-Glucan glucohydrolase, EC 3.2.1.21
   cellobiose + Water => 2 D-glucose  (cytosol)
   Genes: B387_RS0116605 or WP_000871555.1

13. beta-glucoside kinase, cellobiose kinase
   ATP + cellobiose => 6-Phospho-beta-D-glucosyl-(1,4)-D-glucose + ADP + proton  (cytosol)
   Genes: WP_001257321.1 or B387_RS0101895

14. glycogen synthase (ADPGlc), EC 2.4.1.21
   ADP alpha-D-glucoside(2-) => ADP + Glycogen + proton  (cytosol)
   Genes: B387_RS0107935

15. glycogen phosphorylase
   Glycogen + hydrogenphosphate => D-Glucose 1-phosphate  (cytosol)
   Genes: (WP_000082243.1 or B387_RS0108030) or (WP_000993424.1 or B387_RS0107940)

16. Alpha-Glucosidase, EC 3.2.1.20
   Water + Maltose => 2 D-glucose  (cytosol)
   Genes: WP_001087044.1 or B387_RS0105125

17. maltose-6-phosphate hydrolase, EC 3.2.1.122
   Water + Maltose 6-phosphate => D-Glucose 6-phosphate + D-glucose  (cytosol)

18. alpha,alpha-trehalose-phosphate synthase (UDP-forming), EC 2.4.1.15
   D-Glucose 6-phosphate + UDPglucose => proton + alpha,alpha-Trehalose 6-phosphate + UDP  (cytosol)
   Genes: B387_RS0117150

19. trehalose-6-phosphate hydrolase, EC 3.2.1.93
   Water + alpha,alpha-Trehalose 6-phosphate => D-Glucose 6-phosphate + D-glucose  (cytosol)
   Genes: B387_RS0104040

20. maltose O-acetyltransferase, EC 2.3.1.79
   Acetyl-CoA + Maltose <=> Acetyl-maltose + Coenzyme A  (cytosol)
   Genes: WP_001278789.1 or B387_RS0105480

21. Alpha, Alpha-Trehalase, EC 3.2.1.28
   Water + Trehalose => 2 D-glucose  (cytosol)
   Genes: (WP_000612828.1 or WP_000934257.1 or B387_RS0119395) or B387_RS0107595

22. UDPglucose Pyrophosphohydrolase, EC 3.6.1.45, 3.6.1.8, 3.6.1.9
   Water + UDPglucose => D-Glucose 1-phosphate + 2 proton + UMP  (cytosol)
   Genes: B387_RS0105595